Biosynthesis of amino acids - Archaeoglobus fulgidus DSM 8774
KEGG pathway afg01230
Organism: Archaeoglobus fulgidus DSM 8774 (Prokaryotes > Archaea > Methanobacteriota > Archaeoglobus)
Derived from the reference map by orthology, which does not show that the pathway is active here.
Class: Pathway map

Valine/isoleucine biosynthesis, pyruvate => valine / 2-oxobutanoate => isoleucine (module M00019, complete in this genome):
Step 1: Pyruvate => (S)-2-Acetolactate. (S)-2-Acetolactate + CO2 <=> 2 Pyruvate (R00226, EC 2.2.1.6). Catalysed by acetolactate synthase I/II/III large subunit: AFULGI_00019710, AFULGI_00020310, AFULGI_00022800; acetolactate synthase I/III small subunit: AFULGI_00019700.
Step 2: (S)-2-Acetolactate <=> 3-Hydroxy-3-methyl-2-oxobutanoic acid (R05071, EC 1.1.1.86). Catalysed by ketol-acid reductoisomerase: AFULGI_00022470.
Step 3: 3-Hydroxy-3-methyl-2-oxobutanoic acid => (R)-2,3-Dihydroxy-3-methylbutanoate. (R)-2,3-Dihydroxy-3-methylbutanoate + NADP+ <=> 3-Hydroxy-3-methyl-2-oxobutanoic acid + NADPH + H+ (R04440, EC 1.1.1.86). Catalysed by ketol-acid reductoisomerase: AFULGI_00022470.
  Alternative to steps 2-3: (S)-2-Acetolactate => (R)-2,3-Dihydroxy-3-methylbutanoate. (R)-2,3-Dihydroxy-3-methylbutanoate + NADP+ <=> (S)-2-Acetolactate + NADPH + H+ (R04439, EC 1.1.1.86). Catalysed by ketol-acid reductoisomerase: AFULGI_00022470.
Step 4: (R)-2,3-Dihydroxy-3-methylbutanoate => 3-Methyl-2-oxobutanoic acid. (R)-2,3-Dihydroxy-3-methylbutanoate <=> 3-Methyl-2-oxobutanoic acid + H2O (R04441, EC 4.2.1.9). Catalysed by dihydroxy-acid dehydratase: AFULGI_00011100.
Step 5: 3-Methyl-2-oxobutanoic acid <=> L-Valine. L-Valine + 2-Oxoglutarate <=> 3-Methyl-2-oxobutanoic acid + L-Glutamate (R01214, EC 2.6.1.42). Catalysed by branched-chain amino acid aminotransferase: AFULGI_00010230.
Step 6: New starting compound: 2-Oxobutanoate => (S)-2-Aceto-2-hydroxybutanoate. Pyruvate + 2-Oxobutanoate <=> (S)-2-Aceto-2-hydroxybutanoate + CO2 (R08648, EC 2.2.1.6). Catalysed by acetolactate synthase I/II/III large subunit: AFULGI_00019710, AFULGI_00020310, AFULGI_00022800; acetolactate synthase I/III small subunit: AFULGI_00019700.
Step 7: (S)-2-Aceto-2-hydroxybutanoate <=> (R)-3-Hydroxy-3-methyl-2-oxopentanoate (R05069, EC 1.1.1.86). Catalysed by ketol-acid reductoisomerase: AFULGI_00022470.
Step 8: (R)-3-Hydroxy-3-methyl-2-oxopentanoate => (R)-2,3-Dihydroxy-3-methylpentanoate. (R)-2,3-Dihydroxy-3-methylpentanoate + NADP+ <=> (R)-3-Hydroxy-3-methyl-2-oxopentanoate + NADPH + H+ (R05068, EC 1.1.1.86). Catalysed by ketol-acid reductoisomerase: AFULGI_00022470.
Step 9: (R)-2,3-Dihydroxy-3-methylpentanoate => (S)-3-Methyl-2-oxopentanoic acid. (R)-2,3-Dihydroxy-3-methylpentanoate <=> (S)-3-Methyl-2-oxopentanoic acid + H2O (R05070, EC 4.2.1.9). Catalysed by dihydroxy-acid dehydratase: AFULGI_00011100.
Step 10: (S)-3-Methyl-2-oxopentanoic acid <=> L-Isoleucine. L-Isoleucine + 2-Oxoglutarate <=> (S)-3-Methyl-2-oxopentanoic acid + L-Glutamate (R02199, EC 2.6.1.42). Catalysed by branched-chain amino acid aminotransferase: AFULGI_00010230.

Lysine biosynthesis, DAP aminotransferase pathway, aspartate => lysine (module M00527, complete in this genome):
Step 1: L-Aspartate => 4-Phospho-L-aspartate. ATP + L-Aspartate <=> ADP + 4-Phospho-L-aspartate (R00480, EC 2.7.2.4). Catalysed by aspartate kinase: AFULGI_00007820.
Step 2: 4-Phospho-L-aspartate => L-Aspartate 4-semialdehyde. L-Aspartate 4-semialdehyde + Orthophosphate + NADP+ <=> 4-Phospho-L-aspartate + NADPH + H+ (R02291, EC 1.2.1.11). Catalysed by aspartate-semialdehyde dehydrogenase: AFULGI_00017580.
Step 3: L-Aspartate 4-semialdehyde => (2S,4S)-4-Hydroxy-2,3,4,5-tetrahydrodipicolinate. L-Aspartate 4-semialdehyde + Pyruvate <=> (2S,4S)-4-Hydroxy-2,3,4,5-tetrahydrodipicolinate + H2O (R10147, EC 4.3.3.7). Catalysed by 4-hydroxy-tetrahydrodipicolinate synthase: AFULGI_00009960.
Step 4: (2S,4S)-4-Hydroxy-2,3,4,5-tetrahydrodipicolinate => 2,3,4,5-Tetrahydrodipicolinate. 2,3,4,5-Tetrahydrodipicolinate + NAD+ + H2O <=> (2S,4S)-4-Hydroxy-2,3,4,5-tetrahydrodipicolinate + NADH + H+ (R04198, EC 1.17.1.8). Catalysed by 4-hydroxy-tetrahydrodipicolinate reductase: AFULGI_00009950. Alternatively: 2,3,4,5-Tetrahydrodipicolinate + NADP+ + H2O <=> (2S,4S)-4-Hydroxy-2,3,4,5-tetrahydrodipicolinate + NADPH + H+ (R04199, EC 1.17.1.8). Catalysed by 4-hydroxy-tetrahydrodipicolinate reductase: AFULGI_00009950.
Step 5: 2,3,4,5-Tetrahydrodipicolinate => LL-2,6-Diaminoheptanedioate. LL-2,6-Diaminoheptanedioate + 2-Oxoglutarate <=> 2,3,4,5-Tetrahydrodipicolinate + L-Glutamate + H2O (R07613, EC 2.6.1.83). Catalysed by LL-diaminopimelate aminotransferase: AFULGI_00004140.
Step 6: LL-2,6-Diaminoheptanedioate <=> meso-2,6-Diaminoheptanedioate (R02735, EC 5.1.1.7). Catalysed by diaminopimelate epimerase: AFULGI_00008280.
Step 7: meso-2,6-Diaminoheptanedioate => L-Lysine. meso-2,6-Diaminoheptanedioate <=> L-Lysine + CO2 (R00451, EC 4.1.1.20). Catalysed by diaminopimelate decarboxylase: AFULGI_00008830.

Tryptophan biosynthesis, chorismate => tryptophan (module M00023, complete in this genome):
Step 1: Chorismate => Anthranilate. Chorismate + Ammonia <=> Anthranilate + Pyruvate + H2O (R00985, EC 4.1.3.27). Catalysed by anthranilate synthase component I: AFULGI_00018530; anthranilate synthase component II: AFULGI_00018520. Alternatively: Chorismate + L-Glutamine <=> Anthranilate + Pyruvate + L-Glutamate (R00986, EC 4.1.3.27). Catalysed by anthranilate synthase component I: AFULGI_00018530; anthranilate synthase component II: AFULGI_00018520.
Step 2: Anthranilate => N-(5-Phospho-D-ribosyl)anthranilate. N-(5-Phospho-D-ribosyl)anthranilate + Diphosphate <=> Anthranilate + 5-Phospho-alpha-D-ribose 1-diphosphate (R01073, EC 2.4.2.18). Catalysed by anthranilate phosphoribosyltransferase: AFULGI_00018540.
Step 3: N-(5-Phospho-D-ribosyl)anthranilate <=> 1-(2-Carboxyphenylamino)-1-deoxy-D-ribulose 5-phosphate (R03509, EC 5.3.1.24). Catalysed by phosphoribosylanthranilate isomerase: AFULGI_00018510.
Step 4: 1-(2-Carboxyphenylamino)-1-deoxy-D-ribulose 5-phosphate => Indoleglycerol phosphate. 1-(2-Carboxyphenylamino)-1-deoxy-D-ribulose 5-phosphate <=> Indoleglycerol phosphate + CO2 + H2O (R03508, EC 4.1.1.48). Catalysed by indole-3-glycerol phosphate synthase: AFULGI_00018550.
Step 5: Indoleglycerol phosphate => L-Tryptophan. L-Serine + Indoleglycerol phosphate <=> L-Tryptophan + D-Glyceraldehyde 3-phosphate + H2O (R02722, EC 4.2.1.20). Catalysed by tryptophan synthase alpha chain: AFULGI_00018490; tryptophan synthase beta chain: AFULGI_00018500; tryptophan synthase beta chain: AFULGI_00013380.

Isoleucine biosynthesis, pyruvate => 2-oxobutanoate (module M00535, complete in this genome):
Step 1: Pyruvate => (R)-2-Methylmalate. Acetyl-CoA + Pyruvate + H2O <=> (R)-2-Methylmalate + CoA (R07399, EC 2.3.3.21). Catalysed by (R)-citramalate synthase: AFULGI_00010470.
Step 2: (R)-2-Methylmalate => 2-Methylmaleate. (R)-2-Methylmalate <=> 2-Methylmaleate + H2O (R03896, EC 4.2.1.35). Catalysed by 3-isopropylmalate/(R)-2-methylmalate dehydratase large subunit: AFULGI_00022230, AFULGI_00024710; 3-isopropylmalate/(R)-2-methylmalate dehydratase small subunit: AFULGI_00007090, AFULGI_00020120.
Step 3: 2-Methylmaleate => D-erythro-3-Methylmalate. 2-Methylmaleate + H2O <=> D-erythro-3-Methylmalate (R03898, EC 4.2.1.35). Catalysed by 3-isopropylmalate/(R)-2-methylmalate dehydratase large subunit: AFULGI_00022230, AFULGI_00024710; 3-isopropylmalate/(R)-2-methylmalate dehydratase small subunit: AFULGI_00007090, AFULGI_00020120.
Step 4: D-erythro-3-Methylmalate => 2-Oxobutanoate. 2-Oxobutanoate + CO2 + NADH + H+ <=> D-erythro-3-Methylmalate + NAD+ (R00994, EC 1.1.1.85). Catalysed by 3-isopropylmalate dehydrogenase: AFULGI_00007080.

Pentose phosphate pathway, archaea, fructose-6P => ribose-5P (module M00580, complete in this genome):
Step 1: D-Fructose 6-phosphate <=> D-arabino-Hex-3-ulose 6-phosphate. D-arabino-Hex-3-ulose 6-phosphate <=> D-Fructose 6-phosphate (R05339, EC 5.3.1.27). Catalysed by 6-phospho-3-hexuloisomerase: AFULGI_00020470; 3-hexulose-6-phosphate synthase / 6-phospho-3-hexuloisomerase: AFULGI_00009430.
Step 2: D-arabino-Hex-3-ulose 6-phosphate <=> D-Ribulose 5-phosphate. D-Ribulose 5-phosphate + Formaldehyde <=> D-arabino-Hex-3-ulose 6-phosphate (R05338, EC 4.1.2.43). Catalysed by bifunctional enzyme Fae/Hps: AFULGI_00014160; 3-hexulose-6-phosphate synthase / 6-phospho-3-hexuloisomerase: AFULGI_00009430.
Step 3: D-Ribulose 5-phosphate <=> D-Ribose 5-phosphate. D-Ribose 5-phosphate <=> D-Ribulose 5-phosphate (R01056, EC 5.3.1.6). Catalysed by ribose 5-phosphate isomerase A: AFULGI_00010330.

Arginine biosynthesis, ornithine => arginine (module M00844, complete in this genome):
Step 1: Carbamoyl phosphate + L-Ornithine => L-Citrulline. Carbamoyl phosphate + L-Ornithine <=> Orthophosphate + L-Citrulline (R01398, EC 2.1.3.3). Catalysed by ornithine carbamoyltransferase: AFULGI_00013530.
Step 2: L-Citrulline + L-Aspartate => N-(L-Arginino)succinate. ATP + L-Citrulline + L-Aspartate <=> AMP + Diphosphate + N-(L-Arginino)succinate (R01954, EC 6.3.4.5). Catalysed by argininosuccinate synthase: AFULGI_00025460.
Step 3: N-(L-Arginino)succinate => L-Arginine + Fumarate. N-(L-Arginino)succinate <=> Fumarate + L-Arginine (R01086, EC 4.3.2.1). Catalysed by argininosuccinate lyase: AFULGI_00009710.

Lysine biosynthesis, succinyl-DAP pathway, aspartate => lysine (module M00016, partly present):
Step 1: L-Aspartate => 4-Phospho-L-aspartate. Reaction R00480 (AFULGI_00007820), as in step 1 of module M00527.
Step 2: 4-Phospho-L-aspartate => L-Aspartate 4-semialdehyde. Reaction R02291 (AFULGI_00017580), as in step 2 of module M00527.
Step 3: L-Aspartate 4-semialdehyde => (2S,4S)-4-Hydroxy-2,3,4,5-tetrahydrodipicolinate. Reaction R10147 (AFULGI_00009960), as in step 3 of module M00527.
Step 4: (2S,4S)-4-Hydroxy-2,3,4,5-tetrahydrodipicolinate => 2,3,4,5-Tetrahydrodipicolinate. Reaction R04198 (AFULGI_00009950), as in step 4 of module M00527. Alternatively: Reaction R04199 (AFULGI_00009950), as in step 4 of module M00527.
Step 5: 2,3,4,5-Tetrahydrodipicolinate => N-Succinyl-2-L-amino-6-oxoheptanedioate. Reaction R04365. No gene is listed for this step.
Step 6: N-Succinyl-2-L-amino-6-oxoheptanedioate => N-Succinyl-LL-2,6-diaminoheptanedioate. N-Succinyl-LL-2,6-diaminoheptanedioate + 2-Oxoglutarate <=> N-Succinyl-2-L-amino-6-oxoheptanedioate + L-Glutamate (R04475, EC 2.6.1.17). Catalysed by acetylornithine/N-succinyldiaminopimelate aminotransferase: AFULGI_00000750.
Step 7: N-Succinyl-LL-2,6-diaminoheptanedioate => LL-2,6-Diaminoheptanedioate. N-Succinyl-LL-2,6-diaminoheptanedioate + H2O <=> Succinate + LL-2,6-Diaminoheptanedioate (R02734, EC 3.5.1.18). Catalysed by succinyl-diaminopimelate desuccinylase: AFULGI_00000450, AFULGI_00009900.
Step 8: LL-2,6-Diaminoheptanedioate => meso-2,6-Diaminoheptanedioate. Reaction R02735 (AFULGI_00008280), as in step 6 of module M00527.
Step 9: meso-2,6-Diaminoheptanedioate => L-Lysine. Reaction R00451 (AFULGI_00008830), as in step 7 of module M00527.

Histidine biosynthesis, PRPP => histidine (module M00026, partly present):
Step 1: 5-Phospho-alpha-D-ribose 1-diphosphate => 1-(5-Phospho-D-ribosyl)-ATP. 1-(5-Phospho-D-ribosyl)-ATP + Diphosphate <=> ATP + 5-Phospho-alpha-D-ribose 1-diphosphate (R01071, EC 2.4.2.17). Catalysed by ATP phosphoribosyltransferase: AFULGI_00006650.
Step 2: 1-(5-Phospho-D-ribosyl)-ATP => Phosphoribosyl-AMP. Reaction R04035. No gene is listed for this step.
Step 3: Phosphoribosyl-AMP => 5-(5-Phospho-D-ribosylaminoformimino)-1-(5-phosphoribosyl)-imidazole-4-carboxamide. Phosphoribosyl-AMP + H2O <=> 5-(5-Phospho-D-ribosylaminoformimino)-1-(5-phosphoribosyl)-imidazole-4-carboxamide (R04037, EC 3.5.4.19). Catalysed by phosphoribosyl-AMP cyclohydrolase: AFULGI_00022090.
Step 4: 5-(5-Phospho-D-ribosylaminoformimino)-1-(5-phosphoribosyl)-imidazole-4-carboxamide <=> N-(5'-Phospho-D-1'-ribulosylformimino)-5-amino-1-(5''-phospho-D-ribosyl)-4-imidazolecarboxamide (R04640, EC 5.3.1.16). Catalysed by phosphoribosylformimino-5-aminoimidazole carboxamide ribotide isomerase: AFULGI_00007950, AFULGI_00010770.
Step 5: N-(5'-Phospho-D-1'-ribulosylformimino)-5-amino-1-(5''-phospho-D-ribosyl)-4-imidazolecarboxamide => D-erythro-1-(Imidazol-4-yl)glycerol 3-phosphate. N-(5'-Phospho-D-1'-ribulosylformimino)-5-amino-1-(5''-phospho-D-ribosyl)-4-imidazolecarboxamide + L-Glutamine <=> D-erythro-1-(Imidazol-4-yl)glycerol 3-phosphate + 1-(5'-Phosphoribosyl)-5-amino-4-imidazolecarboxamide + L-Glutamate (R04558, EC 4.3.2.10). Catalysed by imidazole glycerol-phosphate synthase subunit HisF: AFULGI_00009050; imidazole glycerol-phosphate synthase subunit HisH: AFULGI_00025620.
Step 6: D-erythro-1-(Imidazol-4-yl)glycerol 3-phosphate => 3-(Imidazol-4-yl)-2-oxopropyl phosphate. D-erythro-1-(Imidazol-4-yl)glycerol 3-phosphate <=> 3-(Imidazol-4-yl)-2-oxopropyl phosphate + H2O (R03457, EC 4.2.1.19). Catalysed by imidazoleglycerol-phosphate dehydratase: AFULGI_00010760.
Step 7: 3-(Imidazol-4-yl)-2-oxopropyl phosphate => L-Histidinol phosphate. L-Histidinol phosphate + 2-Oxoglutarate <=> 3-(Imidazol-4-yl)-2-oxopropyl phosphate + L-Glutamate (R03243, EC 2.6.1.9). Catalysed by histidinol-phosphate aminotransferase: AFULGI_00022660, AFULGI_00022890.
Step 8: L-Histidinol phosphate => L-Histidinol. Reaction R03013. No gene is listed for this step.
Step 9: L-Histidinol => L-Histidinal. L-Histidinol + NAD+ <=> L-Histidinal + NADH + H+ (R03012, EC 1.1.1.23). Catalysed by histidinol dehydrogenase: AFULGI_00001980.
Step 10: L-Histidinal => L-Histidine. L-Histidinal + H2O + NAD+ <=> L-Histidine + NADH + H+ (R01163, EC 1.1.1.23). Catalysed by histidinol dehydrogenase: AFULGI_00001980.

Glycolysis, core module involving three-carbon compounds (module M00002, partly present):
Step 1: Glycerone phosphate <=> D-Glyceraldehyde 3-phosphate. D-Glyceraldehyde 3-phosphate <=> Glycerone phosphate (R01015, EC 5.3.1.1). Catalysed by triosephosphate isomerase (TIM): AFULGI_00014150.
Step 2: D-Glyceraldehyde 3-phosphate <=> 3-Phospho-D-glyceroyl phosphate. D-Glyceraldehyde 3-phosphate + Orthophosphate + NAD+ <=> 3-Phospho-D-glyceroyl phosphate + NADH + H+ (R01061, EC 1.2.1.59). Catalysed by glyceraldehyde-3-phosphate dehydrogenase (NAD(P)+) (phosphorylating): AFULGI_00019830. Alternatively: D-Glyceraldehyde 3-phosphate + Orthophosphate + NADP+ <=> 3-Phospho-D-glyceroyl phosphate + NADPH + H+ (R01063, EC 1.2.1.59). Catalysed by glyceraldehyde-3-phosphate dehydrogenase (NAD(P)+) (phosphorylating): AFULGI_00019830.
Step 3: 3-Phospho-D-glyceroyl phosphate <=> 3-Phospho-D-glycerate. ATP + 3-Phospho-D-glycerate <=> ADP + 3-Phospho-D-glyceroyl phosphate (R01512, EC 2.7.2.3). Catalysed by phosphoglycerate kinase: AFULGI_00012450.
Step 4: 3-Phospho-D-glycerate <=> 2-Phospho-D-glycerate. 2-Phospho-D-glycerate <=> 3-Phospho-D-glycerate (R01518, EC 5.4.2.12). Catalysed by 2,3-bisphosphoglycerate-independent phosphoglycerate mutase: AFULGI_00015390, AFULGI_00020020.
Step 5: 2-Phospho-D-glycerate <=> Phosphoenolpyruvate. 2-Phospho-D-glycerate <=> Phosphoenolpyruvate + H2O (R00658, EC 4.2.1.11). Catalysed by enolase 1/2/3: AFULGI_00012310.
Step 6: Phosphoenolpyruvate => Pyruvate. Reaction R00200. No gene is listed for this step.

Arginine biosynthesis, glutamate => acetylcitrulline => arginine (module M00845, partly present):
Step 1: L-Glutamate => N-Acetyl-L-glutamate. Acetyl-CoA + L-Glutamate <=> CoA + N-Acetyl-L-glutamate (R00259, EC 2.3.1.1). Catalysed by glutamate N-acetyltransferase / amino-acid N-acetyltransferase: AFULGI_00012460.
Step 2: N-Acetyl-L-glutamate => N-Acetyl-L-glutamate 5-phosphate. ATP + N-Acetyl-L-glutamate <=> ADP + N-Acetyl-L-glutamate 5-phosphate (R02649, EC 2.7.2.8). Catalysed by acetylglutamate kinase: AFULGI_00013880.
Step 3: N-Acetyl-L-glutamate 5-phosphate => N-Acetyl-L-glutamate 5-semialdehyde. Reaction R03443. No gene is listed for this step.
Step 4: N-Acetyl-L-glutamate 5-semialdehyde => N-Acetylornithine. N-Acetylornithine + 2-Oxoglutarate <=> N-Acetyl-L-glutamate 5-semialdehyde + L-Glutamate (R02283, EC 2.6.1.11). Catalysed by acetylornithine/N-succinyldiaminopimelate aminotransferase: AFULGI_00000750.
Step 5: N-Acetylornithine + Carbamoyl phosphate => N-Acetyl-L-citrulline. Reaction R07245. No gene is listed for this step.
Step 6: N-Acetyl-L-citrulline => L-Citrulline. N-Acetyl-L-citrulline + H2O <=> Acetate + L-Citrulline (R09107, EC 3.5.1.16). Catalysed by acetylornithine deacetylase: AFULGI_00005310.
Step 7: L-Citrulline + L-Aspartate => N-(L-Arginino)succinate. Reaction R01954 (AFULGI_00025460), as in step 2 of module M00844.
Step 8: N-(L-Arginino)succinate => L-Arginine + Fumarate. Reaction R01086 (AFULGI_00009710), as in step 3 of module M00844.

Shikimate pathway, phosphoenolpyruvate + erythrose-4P => chorismate (module M00022, partly present):
Step 1: Phosphoenolpyruvate + D-Erythrose 4-phosphate => 2-Dehydro-3-deoxy-D-arabino-heptonate 7-phosphate. Reaction R01826. No gene is listed for this step.
Step 2: 2-Dehydro-3-deoxy-D-arabino-heptonate 7-phosphate => 3-Dehydroquinate. Reaction R03083. No gene is listed for this step.
Step 3: 3-Dehydroquinate => 3-Dehydroshikimate. 3-Dehydroquinate <=> 3-Dehydroshikimate + H2O (R03084, EC 4.2.1.10). Catalysed by 3-dehydroquinate dehydratase I: AFULGI_00002140.
Step 4: 3-Dehydroshikimate => Shikimate. Shikimate + NADP+ <=> 3-Dehydroshikimate + NADPH + H+ (R02413, EC 1.1.1.25). Catalysed by shikimate dehydrogenase: AFULGI_00026270.
Step 5: Shikimate => Shikimate 3-phosphate. ATP + Shikimate <=> ADP + Shikimate 3-phosphate (R02412, EC 2.7.1.71). Catalysed by shikimate kinase: AFULGI_00005290.
Step 6: Shikimate 3-phosphate => 5-O-(1-Carboxyvinyl)-3-phosphoshikimate. Phosphoenolpyruvate + Shikimate 3-phosphate <=> Orthophosphate + 5-O-(1-Carboxyvinyl)-3-phosphoshikimate (R03460, EC 2.5.1.19). Catalysed by 3-phosphoshikimate 1-carboxyvinyltransferase: AFULGI_00017490.
Step 7: 5-O-(1-Carboxyvinyl)-3-phosphoshikimate => Chorismate. 5-O-(1-Carboxyvinyl)-3-phosphoshikimate <=> Chorismate + Orthophosphate (R01714, EC 4.2.3.5). Catalysed by chorismate synthase: AFULGI_00007500.

Ornithine biosynthesis, glutamate => ornithine (module M00028, partly present):
Step 1: L-Glutamate => N-Acetyl-L-glutamate. Reaction R00259 (AFULGI_00012460), as in step 1 of module M00845.
Step 2: N-Acetyl-L-glutamate => N-Acetyl-L-glutamate 5-phosphate. Reaction R02649 (AFULGI_00013880), as in step 2 of module M00845.
Step 3: N-Acetyl-L-glutamate 5-phosphate => N-Acetyl-L-glutamate 5-semialdehyde. Reaction R03443. No gene is listed for this step.
Step 4: N-Acetyl-L-glutamate 5-semialdehyde => N-Acetylornithine. Reaction R02283 (AFULGI_00000750), as in step 4 of module M00845.
Step 5: N-Acetylornithine => L-Ornithine. N-Acetylornithine + H2O <=> Acetate + L-Ornithine (R00669, EC 3.5.1.16). Catalysed by acetylornithine deacetylase: AFULGI_00005310. Alternatively: N-Acetylornithine + L-Glutamate <=> L-Ornithine + N-Acetyl-L-glutamate (R02282, EC 2.3.1.35). Catalysed by glutamate N-acetyltransferase / amino-acid N-acetyltransferase: AFULGI_00012460.

Methionine biosynthesis, aspartate => homoserine => methionine (module M00017, partly present):
Step 1: L-Aspartate => 4-Phospho-L-aspartate. Reaction R00480 (AFULGI_00007820), as in step 1 of module M00527.
Step 2: 4-Phospho-L-aspartate => L-Aspartate 4-semialdehyde. Reaction R02291 (AFULGI_00017580), as in step 2 of module M00527.
Step 3: L-Aspartate 4-semialdehyde => L-Homoserine. L-Homoserine + NAD+ <=> L-Aspartate 4-semialdehyde + NADH + H+ (R01773, EC 1.1.1.3). Catalysed by homoserine dehydrogenase: AFULGI_00010250. Alternatively: L-Homoserine + NADP+ <=> L-Aspartate 4-semialdehyde + NADPH + H+ (R01775, EC 1.1.1.3). Catalysed by homoserine dehydrogenase: AFULGI_00010250.
Step 4: L-Homoserine => O-Succinyl-L-homoserine. Reaction R01777. No gene is listed for this step.
Step 5: O-Succinyl-L-homoserine => L-Cystathionine. Reaction R03260. No gene is listed for this step.
Step 6: From the product of step 3: L-Homoserine => O-Phospho-L-homoserine. Reaction R01771. No gene is listed for this step.
Step 7: O-Phospho-L-homoserine => L-Cystathionine. Reaction R13363. No gene is listed for this step.
Step 8: L-Cystathionine => L-Homocysteine. Reaction R01286. No gene is listed for this step.
Step 9: L-Homocysteine => L-Methionine. 5-Methyltetrahydropteroyltri-L-glutamate + L-Homocysteine <=> Tetrahydropteroyltri-L-glutamate + L-Methionine (R04405, EC 2.1.1.14). Catalysed by 5-methyltetrahydropteroyltriglutamate--homocysteine methyltransferase: AFULGI_00023800.

Serine biosynthesis, glycerate-3P => serine (module M00020, partly present):
Step 1: 3-Phospho-D-glycerate <=> 3-Phosphonooxypyruvate. 3-Phospho-D-glycerate + NAD+ <=> 3-Phosphonooxypyruvate + NADH + H+ (R01513, EC 1.1.1.95). Catalysed by D-3-phosphoglycerate dehydrogenase / 2-oxoglutarate reductase: AFULGI_00008990.
Step 2: 3-Phosphonooxypyruvate <=> O-Phospho-L-serine. Reaction R04173. No gene is listed for this step.
Step 3: O-Phospho-L-serine => L-Serine. O-Phospho-L-serine + H2O <=> L-Serine + Orthophosphate (R00582, EC 3.1.3.3). Catalysed by phosphoserine phosphatase: AFULGI_00024080.

Citrate cycle, first carbon oxidation, oxaloacetate => 2-oxoglutarate (module M00010, partly present):
Step 1: Oxaloacetate + Acetyl-CoA => Citrate. Citrate + CoA <=> Acetyl-CoA + H2O + Oxaloacetate (R00351, EC 2.3.3.1, 2.3.3.5). Catalysed by citrate synthase: AFULGI_00014520.
Step 2: Citrate => Isocitrate. Reaction R01325 then R01900 or R01324. No gene is listed for this step.
Step 3: Isocitrate => 2-Oxoglutarate. Isocitrate + NADP+ <=> Oxalosuccinate + NADPH + H+ (R01899, EC 1.1.1.42). Catalysed by isocitrate dehydrogenase: AFULGI_00007260. Then: Oxalosuccinate <=> 2-Oxoglutarate + CO2 (R00268, EC 1.1.1.42). Catalysed by isocitrate dehydrogenase: AFULGI_00007260. Alternatively: Isocitrate + NADP+ <=> 2-Oxoglutarate + CO2 + NADPH + H+ (R00267, EC 1.1.1.42). Catalysed by isocitrate dehydrogenase: AFULGI_00007260.

Further reactions:
  L-Methionine => S-Adenosyl-L-methionine. Orthophosphate + Diphosphate + S-Adenosyl-L-methionine <=> ATP + L-Methionine + H2O (R00177, EC 2.5.1.6). Catalysed by S-adenosylmethionine synthetase: AFULGI_00000440.
  O-Phospho-L-homoserine => L-Threonine. O-Phospho-L-homoserine + H2O <=> L-Threonine + Orthophosphate (R01466, EC 4.2.3.1). Catalysed by threonine synthase: AFULGI_00005610, AFULGI_00014260.
  D-Fructose 1,6-bisphosphate <=> D-Glyceraldehyde 3-phosphate. D-Fructose 1,6-bisphosphate <=> Glycerone phosphate + D-Glyceraldehyde 3-phosphate (R01068, EC 4.1.2.13). Catalysed by fructose 1,6-bisphosphate aldolase/phosphatase: AFULGI_00015560; fructose-bisphosphate aldolase, class I: AFULGI_00002160; fructose-bisphosphate aldolase / 2-amino-3,7-dideoxy-D-threo-hept-6-ulosonate synthase: AFULGI_00001050.
  Chorismate <=> Prephenate (R01715, EC 5.4.99.5). Catalysed by chorismate mutase / prephenate dehydratase: AFULGI_00002130.
  Prephenate => Phenylpyruvate. Prephenate <=> Phenylpyruvate + H2O + CO2 (R01373, EC 4.2.1.51). Catalysed by chorismate mutase / prephenate dehydratase: AFULGI_00002130.
  Phenylpyruvate => L-Phenylalanine. L-Phenylalanine + 2-Oxoglutarate <=> Phenylpyruvate + L-Glutamate (R00694, EC 2.6.1.1, 2.6.1.9). Catalysed by aspartate aminotransferase: AFULGI_00023990, AFULGI_00026470; histidinol-phosphate aminotransferase: AFULGI_00022660, AFULGI_00022890.
  3-(4-Hydroxyphenyl)pyruvate => L-Tyrosine. L-Tyrosine + 2-Oxoglutarate <=> 3-(4-Hydroxyphenyl)pyruvate + L-Glutamate (R00734, EC 2.6.1.1, 2.6.1.9). Catalysed by aspartate aminotransferase: AFULGI_00023990, AFULGI_00026470; histidinol-phosphate aminotransferase: AFULGI_00022660, AFULGI_00022890.
  L-Arogenate => L-Phenylalanine. L-Arogenate <=> L-Phenylalanine + H2O + CO2 (R00691, EC 4.2.1.51). Catalysed by chorismate mutase / prephenate dehydratase: AFULGI_00002130.
  D-Ribose 5-phosphate => 5-Phospho-alpha-D-ribose 1-diphosphate. ATP + D-Ribose 5-phosphate <=> AMP + 5-Phospho-alpha-D-ribose 1-diphosphate (R01049, EC 2.7.6.1). Catalysed by ribose-phosphate pyrophosphokinase: AFULGI_00006640, AFULGI_00015330.
  Pyruvate => Oxaloacetate. ATP + Pyruvate + HCO3- <=> ADP + Orthophosphate + Oxaloacetate (R00344, EC 6.4.1.1). Catalysed by pyruvate carboxylase subunit A: AFULGI_00002060; pyruvate carboxylase subunit B: AFULGI_00013500.
  3-Methyl-2-oxobutanoic acid => alpha-Isopropylmalate. alpha-Isopropylmalate + CoA <=> Acetyl-CoA + 3-Methyl-2-oxobutanoic acid + H2O (R01213, EC 2.3.3.13). Catalysed by 2-isopropylmalate synthase: AFULGI_00002050.
  alpha-Isopropylmalate => (2R,3S)-3-Isopropylmalate. (2R,3S)-3-Isopropylmalate <=> alpha-Isopropylmalate (R10170, EC 4.2.1.33). Catalysed by 3-isopropylmalate/(R)-2-methylmalate dehydratase large subunit: AFULGI_00022230, AFULGI_00024710; 3-isopropylmalate/(R)-2-methylmalate dehydratase small subunit: AFULGI_00007090, AFULGI_00020120.
  (2R,3S)-3-Isopropylmalate => 4-Methyl-2-oxopentanoate. (2R,3S)-3-Isopropylmalate + NAD+ <=> 4-Methyl-2-oxopentanoate + CO2 + NADH + H+ (R10052, EC 1.1.1.85). Catalysed by 3-isopropylmalate dehydrogenase: AFULGI_00007080.
  L-Aspartate <=> Oxaloacetate. L-Aspartate + 2-Oxoglutarate <=> Oxaloacetate + L-Glutamate (R00355, EC 2.6.1.1). Catalysed by aspartate aminotransferase: AFULGI_00023990, AFULGI_00026470.
  L-Aspartate => L-Asparagine. ATP + L-Aspartate + L-Glutamine + H2O <=> AMP + Diphosphate + L-Asparagine + L-Glutamate (R00578, EC 6.3.5.4). Catalysed by asparagine synthase (glutamine-hydrolysing): AFULGI_00015530.
  L-Glutamate => L-Glutamine. ATP + L-Glutamate + Ammonia <=> ADP + Orthophosphate + L-Glutamine (R00253, EC 6.3.1.2). Catalysed by glutamine synthetase: AFULGI_00010390.
  Glycine <=> L-Serine. 5,10-Methylenetetrahydrofolate + Glycine + H2O <=> Tetrahydrofolate + L-Serine (R00945, EC 2.1.2.1). Catalysed by glycine hydroxymethyltransferase: AFULGI_00009360.
  L-Histidinol => L-Histidine. L-Histidinol + 2 NAD+ + H2O <=> L-Histidine + 2 NADH + 2 H+ (R01158, EC 1.1.1.23). Catalysed by histidinol dehydrogenase: AFULGI_00001980.
  L-Leucine <=> 4-Methyl-2-oxopentanoate. L-Leucine + 2-Oxoglutarate <=> 4-Methyl-2-oxopentanoate + L-Glutamate (R01090, EC 2.6.1.42). Catalysed by branched-chain amino acid aminotransferase: AFULGI_00010230.

Modules complete in this genome:
  Lysine biosynthesis, DAP aminotransferase pathway, aspartate => lysine (M00527)
  Valine/isoleucine biosynthesis, pyruvate => valine / 2-oxobutanoate => isoleucine (M00019)
  Tryptophan biosynthesis, chorismate => tryptophan (M00023)
  PRPP biosynthesis, ribose-5P => PRPP (M00005)
  Isoleucine biosynthesis, pyruvate => 2-oxobutanoate (M00535)
  Pentose phosphate pathway, archaea, fructose-6P => ribose-5P (M00580)
  Leucine biosynthesis, 2-oxoisovalerate => 2-oxoisocaproate (M00432)
  Arginine biosynthesis, ornithine => arginine (M00844)
